# Cardiolipin Biosynthesis CL(20:4(5Z,8Z,11Z,14Z)/22:6(4Z,7Z,10Z,13Z,16Z,19Z)/20:4(5Z,8Z,11Z,14Z)/22:6(4Z,7Z,10Z,13Z,16Z,19Z)) (SMP0079989, PW081005)

Organism: Bos taurus
Category: Metabolic

## Reactions
1. NADH + Dihydroxyacetone phosphate + Hydrogen Ion => NAD + Glycerol 3-phosphate; enzyme: Glycerol-3-phosphate dehydrogenase [NAD(+)], cytoplasmic (GPD1)
2. Arachidonyl-CoA + Glycerol 3-phosphate => Coenzyme A + LPA(20:4(5Z,8Z,11Z,14Z)/0:0); enzyme: Dihydroxyacetone phosphate acyltransferase (GNPAT)
3. Docosahexaenoyl-CoA + LPA(20:4(5Z,8Z,11Z,14Z)/0:0) => Coenzyme A + PA(20:4(5Z,8Z,11Z,14Z)/22:6(4Z,7Z,10Z,13Z,16Z,19Z)); enzyme: 1-acyl-sn-glycerol-3-phosphate acyltransferase delta (AGPAT4)
4. Transport: PA(20:4(5Z,8Z,11Z,14Z)/22:6(4Z,7Z,10Z,13Z,16Z,19Z)) [Mitochondrial Outer Membrane] => PA(20:4(5Z,8Z,11Z,14Z)/22:6(4Z,7Z,10Z,13Z,16Z,19Z)) [Mitochondrial Inner Membrane]
5. Cytidine triphosphate + PA(20:4(5Z,8Z,11Z,14Z)/22:6(4Z,7Z,10Z,13Z,16Z,19Z)) => CDP-DG(20:4(5Z,8Z,11Z,14Z)/22:6(4Z,7Z,10Z,13Z,16Z,19Z)) + Pyrophosphate; enzyme: Phosphatidate cytidylyltransferase 2 (CDS2); EC 2.7.7.41
6. CDP-DG(20:4(5Z,8Z,11Z,14Z)/22:6(4Z,7Z,10Z,13Z,16Z,19Z)) + Glycerol 3-phosphate => PGP(20:4(5Z,8Z,11Z,14Z)/22:6(4Z,7Z,10Z,13Z,16Z,19Z)) + Cytidine monophosphate; enzyme: CDP-diacylglycerol--glycerol-3-phosphate 3-phosphatidyltransferase, mitochondrial (PGS1); EC 2.7.8.5
7. PGP(20:4(5Z,8Z,11Z,14Z)/22:6(4Z,7Z,10Z,13Z,16Z,19Z)) + Water => PG(20:4(5Z,8Z,11Z,14Z)/22:6(4Z,7Z,10Z,13Z,16Z,19Z)) + Phosphate; enzyme: Protein tyrosine phosphatase, mitochondrial 1 (PTPMT1)
8. CDP-DG(20:4(5Z,8Z,11Z,14Z)/22:6(4Z,7Z,10Z,13Z,16Z,19Z)) + PG(20:4(5Z,8Z,11Z,14Z)/22:6(4Z,7Z,10Z,13Z,16Z,19Z)) => Cytidine monophosphate + CL(20:4(5Z,8Z,11Z,14Z)/22:6(4Z,7Z,10Z,13Z,16Z,19Z)/20:4(5Z,8Z,11Z,14Z)/22:6(4Z,7Z,10Z,13Z,16Z,19Z)); enzyme: CRLS1 protein (CRLS1)

## Linked pathways
Glycolysis via Dihydroxyacetone phosphate

## Proteins
Glycerol-3-phosphate dehydrogenase [NAD(+)], cytoplasmic (GPD1, Q5EA88); Phosphatidate cytidylyltransferase 2 (CDS2, A0JNC1); Dihydroxyacetone phosphate acyltransferase (GNPAT, A4IF87); CDP-diacylglycerol--glycerol-3-phosphate 3-phosphatidyltransferase, mitochondrial (PGS1, Q2KJ28); CRLS1 protein (CRLS1, A5PJS7); Protein tyrosine phosphatase, mitochondrial 1 (PTPMT1, Q2NKZ7); 1-acyl-sn-glycerol-3-phosphate acyltransferase delta (AGPAT4, Q5E9R2)

## Metabolites
Arachidonyl-CoA; CDP-DG(20:4(5Z,8Z,11Z,14Z)/22:6(4Z,7Z,10Z,13Z,16Z,19Z)); CL(20:4(5Z,8Z,11Z,14Z)/22:6(4Z,7Z,10Z,13Z,16Z,19Z)/20:4(5Z,8Z,11Z,14Z)/22:6(4Z,7Z,10Z,13Z,16Z,19Z)); Coenzyme A; Cytidine monophosphate; Cytidine triphosphate; Dihydroxyacetone phosphate; Docosahexaenoyl-CoA; Glycerol 3-phosphate; Hydrogen Ion; LPA(20:4(5Z,8Z,11Z,14Z)/0:0); NAD; NADH; PA(20:4(5Z,8Z,11Z,14Z)/22:6(4Z,7Z,10Z,13Z,16Z,19Z)); PG(20:4(5Z,8Z,11Z,14Z)/22:6(4Z,7Z,10Z,13Z,16Z,19Z)); PGP(20:4(5Z,8Z,11Z,14Z)/22:6(4Z,7Z,10Z,13Z,16Z,19Z)); Phosphate; Pyrophosphate; Water

## Description
Cardiolipin (CL) is an important component of the inner mitochondrial membrane where it constitutes about 20% of the total lipid composition. It is essential for the optimal function of numerous enzymes that are involved in mitochondrial energy metabolism. (Wikipedia) Cardiolipin biosynthesis occurs mainly in the mitochondria, but there also exists an alternative synthesis route for CDP-diacylglycerol that takes place in the endoplasmic reticulum. This second route may supplement this pathway. All membrane-localized enzymes are coloured dark green in the image. First, dihydroxyacetone phosphate (or glycerone phosphate) from glycolysis is used by the cytosolic enzyme glycerol-3-phosphate dehydrogenase [NAD(+)] to synthesize sn-glycerol 3-phosphate. Second, the mitochondrial outer membrane enzyme glycerol-3-phosphate acyltransferase esterifies an acyl-group to the sn-1 position of sn-glycerol 3-phosphate to form 1-acyl-sn-glycerol 3-phosphate (lysophosphatidic acid or LPA). Third, the enzyme 1-acyl-sn-glycerol-3-phosphate acyltransferase converts LPA into phosphatidic acid (PA or 1,2-diacyl-sn-glycerol 3-phosphate) by esterifying an acyl-group to the sn-2 position of the glycerol backbone. PA is then transferred to the inner mitochondrial membrane to continue cardiolipin synthesis. Fourth, magnesium-dependent phosphatidate cytidylyltransferase catalyzes the conversion of PA into CDP-diacylglycerol. Fifth, CDP-diacylglycerol--glycerol-3-phosphate 3-phosphatidyltransferase synthesizes phosphatidylglycerophosphate (PGP). Sixth, phosphatidylglycerophosphatase and protein-tyrosine phosphatase dephosphorylates PGP to form phosphatidylglycerol (PG). Last, cardiolipin synthase catalyzes the synthesis of cardiolipin by transferring a phosphatidyl group from a second CDP-diacylglycerol to PG. It requires a divalent metal cation cofactor.